Hyaluronan metabolism in Streptococcus pneumoniae MNZ11b
Subsystem of AGORA2 Streptococcus pneumoniae MNZ11b, a genome-scale metabolic model of Streptococcus pneumoniae MNZ11b, version 2.01. It holds 3 reactions.

reaction | equation | compartment | EC | gene rule | PMID
beta-glucuronidase, hyaluronan degradation | H2O + hyaluronan => D-glucuronate + hyaluronan degradation product 1 | extracellular space | 3.2.1.31 | - | -
beta-N-acetylhexosaminidase, hyaluronan degradation | H2O + hyaluronan degradation product 1 => N-acetyl-D-glucosamine + hyaluronan biosynthesis, precursor 1 | extracellular space | 3.2.1.52 | - | -
beta-glucuronidase, hyaluronan degradation | 2 H2O + hyaluronan biosynthesis, precursor 1 => N-acetyl-D-glucosamine + D-glucuronate | extracellular space | 3.2.1.31 | - | -